One subsystem of KBase model GCF_001878675.1, a genome-scale metabolic model of Virgibacillus halodenitrificans: 7 reactions and 5 genes.
The model file names no subsystems; reactions are grouped by the subsystem or pathway that their identifiers have in BiGG, VMH, KEGG or MetaCyc, so a group may be only a fragment of its pathway.

1. 5,10-methylenetetrahydrofolate:NADP+ oxidoreductase, EC 1.5.1.5
   NADP + 5-10-Methylenetetrahydrofolate <-> NADPH + 5-10-Methenyltetrahydrofolate  (cytosol)
   Genes: folD

2. 5,10-Methenyltetrahydrofolate 5-hydrolase(decyclizing), EC 3.5.4.9
   H2O + 5-10-Methenyltetrahydrofolate <-> H+ + 10-Formyltetrahydrofolate  (cytosol)
   Genes: BME96_RS10090 or folD

3. Formate:tetrahydrofolate ligase (ADP-forming), EC 6.3.4.3
   ATP + Formate + Tetrahydrofolate <-> ADP + Phosphate + 10-Formyltetrahydrofolate  (cytosol)
   Genes: BME96_RS10090

4. 5-Formyltetrahydrofolate cyclo-ligase (ADP-forming), EC 6.3.3.2
   ATP + 5-Formyltetrahydrofolate -> ADP + Phosphate + 5-10-Methenyltetrahydrofolate  (cytosol)
   Genes: BME96_RS08845

5. 5,6,7,8-Tetrahydrofolate:NADP+ oxidoreductase, EC 1.5.1.3
   NADP + Tetrahydrofolate <-> NADPH + H+ + Dihydrofolate  (cytosol)
   Genes: BME96_RS01145 and BME96_RS10110

6. Dihydrofolate:NADP+ oxidoreductase, EC 1.5.1.3
   NADP + Dihydrofolate <-> NADPH + H+ + Folate  (cytosol)
   Genes: BME96_RS01145 and BME96_RS10110

7. 5-methyltetrahydrofolate:NAD+ oxidoreductase, EC 1.5.1.20
   NADH + H+ + 5-10-Methylenetetrahydrofolate -> NAD + 5-Methyltetrahydrofolate  (cytosol)

Genes: folD, BME96_RS10090, BME96_RS08845, BME96_RS01145, BME96_RS10110

Subsystem: One carbon pool by folate